Fatty acid ester pathway in Saccharomyces cerevisiae S288C
Subsystem of The Consensus Genome-Scale Metabolic Model of Yeast (hongzhonglu/digital_cell_course), a genome-scale metabolic model of Saccharomyces cerevisiae S288C. It holds 16 reactions and 20 genes.

1. pyruvate decarboxylase (aldedyde-forming) (r_4651), EC 4.1.1.1
   2-oxobutanoate + H+ → CO2 + propanal  (cytoplasm)
   Genes: PDC6 or PDC1 or PDC5
   Note: added for FA ester pathways (PR #190)

2. aldehyde dehydrogenase (1-propanol, NAD) (r_4652), EC 1.1.1.-, 1.1.1.1, 1.1.1.284
   H+ + NADH + propanal → NAD + propanol  (cytoplasm)
   Genes: ADH5 or SFA1 or ADH1
   Note: added for FA ester pathways (PR #190)

3. aldehyde dehydrogenase (1-propanol, NADP) (r_4654), EC 1.1.1.-, 1.1.1.2
   H+ + NADPH + propanal → NADP(+) + propanol  (cytoplasm)
   Genes: ADH7 or YPR1 or ADH6
   Note: added for FA ester pathways (PR #190)

4. aldehyde dehydrogenase (r_4678), EC 1.2.1.5
   H2O + NAD + propanal ⇌ H+ + NADH + propionate  (cytoplasm)
   Genes: ALD2 or ALD3 or ALD4
   Note: added for FA ester pathways (PR #190)

5. aldehyde dehydrogenase (1-propanol, NAD) (r_4653), EC 1.1.1.1
   H+ + NADH + propanal → NAD + propanol  (mitochondrion)
   Genes: ADH4 or ADH3
   Note: added for FA ester pathways (PR #190)

6. 2-oxo acid decarboxylase (r_4660), EC 4.1.1.1
   4-methylthio-2-oxobutanoate + H+ ⇌ CO2 + methional  (cytoplasm)
   Genes: ARO9
   Note: added for FA ester pathways (PR #190)

7. aldehyde dehydrogenase (methionol, NAD) (r_4661), EC 1.1.1.-, 1.1.1.1, 1.1.1.284
   H+ + NADH + methional → NAD + methionol  (cytoplasm)
   Genes: ADH5 or SFA1 or ADH1
   Note: added for FA ester pathways (PR #190)

8. aldehyde dehydrogenase (methionol, NADP) (r_4663), EC 1.1.1.-, 1.1.1.2
   H+ + NADPH + methional → NADP(+) + methionol  (cytoplasm)
   Genes: ADH7 or YPR1 or ADH6
   Note: added for FA ester pathways (PR #190)

9. aldehyde dehydrogenase (methionol, NAD) (r_4662), EC 1.1.1.1
   H+ + NADH + methional → NAD + methionol  (mitochondrion)
   Genes: ADH4 or ADH3
   Note: added for FA ester pathways (PR #190)

10. pyruvate decarboxylase (hydroxy-phenyl) (r_4669), EC 4.1.1.1
   3-(4-hydroxyphenyl)pyruvate + H+ → CO2 + (4-hydroxyphenyl)acetaldehyde  (cytoplasm)
   Genes: PDC6 or PDC1 or PDC5
   Note: added for FA ester pathways (PR #190)

11. aldehyde dehydrogenase (tyrosol, NAD) (r_4670), EC 1.1.1.-, 1.1.1.1, 1.1.1.284
   H+ + NADH + (4-hydroxyphenyl)acetaldehyde → NAD + tyrosol  (cytoplasm)
   Genes: ADH5 or SFA1 or ADH1
   Note: added for FA ester pathways (PR #190)

12. aldehyde dehydrogenase (tyrosol, NADP) (r_4672), EC 1.1.1.-, 1.1.1.2
   H+ + NADPH + (4-hydroxyphenyl)acetaldehyde → NADP(+) + tyrosol  (cytoplasm)
   Genes: ADH7 or YPR1 or ADH6
   Note: added for FA ester pathways (PR #190)

13. aldehyde dehydrogenase (tyrosol, NAD) (r_4671), EC 1.1.1.1
   H+ + NADH + (4-hydroxyphenyl)acetaldehyde → NAD + tyrosol  (mitochondrion)
   Genes: ADH4 or ADH3
   Note: added for FA ester pathways (PR #190)

14. short-chain-fatty-acid-CoA ligase (propionate) (r_4679), EC 6.2.1.3
   ATP + CoA + propionate ⇌ AMP + diphosphate + propionyl-CoA  (peroxisome)
   Genes: FAA1 or FAA2 or FAA3 or FAA4
   Note: added for FA ester pathways (PR #190)

15. isobutyraldehyde dehydrogenase, c (r_4718), EC 1.2.1.3
   H2O + isobutyraldehyde + NAD ⇌ 2 H+ + NADH + isobutyrate  (cytoplasm)
   Genes: ALD4 or ALD6
   Note: Volatile esters and polyphosphate curation (PR #337)

16. 2-methylbutanal dehydrogenase, c (r_4719), EC 1.2.1.3
   2-methylbutanal + H2O + NAD ⇌ 2 H+ + NADH + 2-methylbutyrate  (cytoplasm)
   Genes: ALD4 or ALD6
   Note: Volatile esters and polyphosphate curation (PR #337)

Genes: PDC6, PDC1, PDC5, ADH5, SFA1, ADH1, ADH4, ADH3, ADH7, YPR1, ADH6, ARO9, ALD2, ALD3, ALD4, FAA1, FAA2, FAA3, FAA4, ALD6